filtered-Reactions.tbl (DriesClose/Validation-PaRMMoSaHN): spermidine biosynthesis I
Organism: an organism or community that the file does not name
4 reactions and 2 genes.

1. S-adenosyl-L-methionine carboxy-lyase [(5-deoxy-5-adenosyl)(3-aminopropyl)methylsulfonium-forming] (rxn00127_c0), EC 4.1.1.50
   H+ + S-Adenosyl-L-methionine => CO2 + S-Adenosylmethioninamine  (cytosol)
   Genes: BCPNCO_13240
   KEGG R00178; MetaNetX MNXR95455

2. S-Adenosylmethioninamine:putrescine 3-aminopropyltransferase (rxn01406_c0), EC 2.5.1.16
   S-Adenosylmethioninamine + Putrescine <=> H+ + 5-Methylthioadenosine + Spermidine  (cytosol)
   Genes: BCPNCO_13245
   KEGG R01920; MetaNetX MNXR95860

3. S-adenosylmethioninamine:spermidine 3-aminopropyltransferase (rxn02061_c0), EC 2.5.1.16
   S-Adenosylmethioninamine + Spermidine <=> H+ + 5-Methylthioadenosine + Spermine  (cytosol)
   Genes: BCPNCO_13245
   KEGG R02869; MetaNetX MNXR96042

4. S-adenosylmethioninamine:cadaverine 3-aminopropyltransferase (rxn12049_c0), EC 2.5.1.16
   S-Adenosylmethioninamine + Cadaverine <=> H+ + 5-Methylthioadenosine + Aminopropylcadaverine  (cytosol)
   Genes: BCPNCO_13245
   KEGG R08359; MetaNetX MNXR95867

Genes: BCPNCO_13240, BCPNCO_13245